Nitrogen metabolism in Acinetobacter nosocomialis NIPH 2119
Subsystem of AGORA2 Acinetobacter nosocomialis NIPH 2119, a genome-scale metabolic model of Acinetobacter nosocomialis NIPH 2119, version 2.01. It holds 3 reactions and 2 genes.

reaction | equation | compartment | EC | gene rule | PMID
nitric oxide dioxygenase | NADH + 2 Nitric oxide + 2 O2 -> H+ + NAD+ + 2 Nitrate | cytosol | 1.14.12.17 | F984_RS20335 | -
nitric oxide dioxygenase | NADPH + 2 Nitric oxide + 2 O2 -> H+ + NADP+ + 2 Nitrate | cytosol | 1.14.12.17 | F984_RS20335 | -
Ureidoglycolate hydrolase | H2O + 2 H+ + (-)-Ureidoglycolate -> CO2 + glyoxylate + 2 Ammonium | cytosol | 3.5.3.19 | F984_RS18980 | -

Genes: F984_RS20335, F984_RS18980